One subsystem of Model Exported from COBRA Toolbox (emilpaulitz/PCM), a genome-scale metabolic model of an organism or community that the file does not name: 3 reactions.

1. ATP:L-glutamate 5-phosphotransferase, EC 2.7.2.11
   Adenosine 5-triphosphate + Glutamate + 2 H+, proton -> Adenosine 5-diphosphate + L-gamma-glutamyl  (chloroplast)

2. L-glutamate-5-semialdehyde:NADP+ 5-oxidoreductase (phosphorylating), EC 1.2.1.41
   NADPH + L-gamma-glutamyl -> NADP+ + Orthophosphate + H+, proton + L-glutamic  (chloroplast)

3. L-ornithine:2-oxo-acid aminotransferase, EC 2.6.1.13
   alpha-Ketoglutarate, 2-Oxoglutarate + L-Ornithine + H+, proton <-> Glutamate + L-glutamic  (chloroplast)
   Note: Evidence and GPR from Uniprot or BRENDA

Subsystem: MetaCyc:L-ornithine biosynthesis II